Pathway: Biosynthesis of secondary metabolites - Pseudomonas simiae PCL1751 (part 1 of 3)
KEGG pathway pfw01110
Organism: Pseudomonas simiae PCL1751 (Prokaryotes > Bacteria > other Gammaproteobacteria > Pseudomonas)
Projected from a reference pathway through KEGG orthologs, so not all of it need apply to this organism.
Class: Pathway map

[Valine/isoleucine biosynthesis, pyruvate => valine / 2-oxobutanoate => isoleucine (module M00019, complete in this genome)]
1. Pyruvate <=> (S)-2-Acetolactate. (S)-2-Acetolactate + CO2 <=> 2 Pyruvate (R00226, EC 2.2.1.6). Catalysed by acetolactate synthase I/II/III large subunit: PF1751_v1c14840, PF1751_v1c16330, PF1751_v1c25910, ilvB (PF1751_v1c46710); acetolactate synthase I/III small subunit: ilvH (PF1751_v1c46700).
2. (S)-2-Acetolactate <=> 3-Hydroxy-3-methyl-2-oxobutanoic acid (R05071, EC 1.1.1.86). Catalysed by ketol-acid reductoisomerase: ilvC (PF1751_v1c46690).
3. 3-Hydroxy-3-methyl-2-oxobutanoic acid <=> (R)-2,3-Dihydroxy-3-methylbutanoate. (R)-2,3-Dihydroxy-3-methylbutanoate + NADP+ <=> 3-Hydroxy-3-methyl-2-oxobutanoic acid + NADPH + H+ (R04440, EC 1.1.1.86). Catalysed by ketol-acid reductoisomerase: ilvC.
  Alternative to steps 2-3: (S)-2-Acetolactate => (R)-2,3-Dihydroxy-3-methylbutanoate. (R)-2,3-Dihydroxy-3-methylbutanoate + NADP+ <=> (S)-2-Acetolactate + NADPH + H+ (R04439, EC 1.1.1.86). Catalysed by ketol-acid reductoisomerase: ilvC.
4. (R)-2,3-Dihydroxy-3-methylbutanoate <=> 3-Methyl-2-oxobutanoic acid. (R)-2,3-Dihydroxy-3-methylbutanoate <=> 3-Methyl-2-oxobutanoic acid + H2O (R04441, EC 4.2.1.9). Catalysed by dihydroxy-acid dehydratase: ilvD (PF1751_v1c52150).
5. 3-Methyl-2-oxobutanoic acid <=> L-Valine. L-Valine + 2-Oxoglutarate <=> 3-Methyl-2-oxobutanoic acid + L-Glutamate (R01214, EC 2.6.1.42). Catalysed by branched-chain amino acid aminotransferase: ilvE (PF1751_v1c34270).
6. New starting compound: 2-Oxobutanoate <=> (S)-2-Aceto-2-hydroxybutanoate. Pyruvate + 2-Oxobutanoate <=> (S)-2-Aceto-2-hydroxybutanoate + CO2 (R08648, EC 2.2.1.6). Catalysed by acetolactate synthase I/II/III large subunit: PF1751_v1c14840, PF1751_v1c16330, PF1751_v1c25910, ilvB; acetolactate synthase I/III small subunit: ilvH.
7. (S)-2-Aceto-2-hydroxybutanoate <=> (R)-3-Hydroxy-3-methyl-2-oxopentanoate (R05069, EC 1.1.1.86). Catalysed by ketol-acid reductoisomerase: ilvC.
8. (R)-3-Hydroxy-3-methyl-2-oxopentanoate <=> (R)-2,3-Dihydroxy-3-methylpentanoate. (R)-2,3-Dihydroxy-3-methylpentanoate + NADP+ <=> (R)-3-Hydroxy-3-methyl-2-oxopentanoate + NADPH + H+ (R05068, EC 1.1.1.86). Catalysed by ketol-acid reductoisomerase: ilvC.
9. (R)-2,3-Dihydroxy-3-methylpentanoate <=> (S)-3-Methyl-2-oxopentanoic acid. (R)-2,3-Dihydroxy-3-methylpentanoate <=> (S)-3-Methyl-2-oxopentanoic acid + H2O (R05070, EC 4.2.1.9). Catalysed by dihydroxy-acid dehydratase: ilvD.
10. (S)-3-Methyl-2-oxopentanoic acid <=> L-Isoleucine. L-Isoleucine + 2-Oxoglutarate <=> (S)-3-Methyl-2-oxopentanoic acid + L-Glutamate (R02199, EC 2.6.1.42). Catalysed by branched-chain amino acid aminotransferase: ilvE.

[Histidine biosynthesis, PRPP => histidine (module M00026, complete in this genome)]
1. 5-Phospho-alpha-D-ribose 1-diphosphate <=> 1-(5-Phospho-D-ribosyl)-ATP. 1-(5-Phospho-D-ribosyl)-ATP + Diphosphate <=> ATP + 5-Phospho-alpha-D-ribose 1-diphosphate (R01071, EC 2.4.2.17). Catalysed by ATP phosphoribosyltransferase: hisG (PF1751_v1c08620); ATP phosphoribosyltransferase regulatory subunit: hisZ (PF1751_v1c04920).
2. 1-(5-Phospho-D-ribosyl)-ATP <=> Phosphoribosyl-AMP. 1-(5-Phospho-D-ribosyl)-ATP + H2O <=> Phosphoribosyl-AMP + Diphosphate (R04035, EC 3.6.1.31). Catalysed by phosphoribosyl-ATP pyrophosphohydrolase: hisE (PF1751_v1c03610).
3. Phosphoribosyl-AMP <=> 5-(5-Phospho-D-ribosylaminoformimino)-1-(5-phosphoribosyl)-imidazole-4-carboxamide. Phosphoribosyl-AMP + H2O <=> 5-(5-Phospho-D-ribosylaminoformimino)-1-(5-phosphoribosyl)-imidazole-4-carboxamide (R04037, EC 3.5.4.19). Catalysed by phosphoribosyl-AMP cyclohydrolase: hisI (PF1751_v1c03620), hisI (PF1751_v1c55060).
4. 5-(5-Phospho-D-ribosylaminoformimino)-1-(5-phosphoribosyl)-imidazole-4-carboxamide <=> N-(5'-Phospho-D-1'-ribulosylformimino)-5-amino-1-(5''-phospho-D-ribosyl)-4-imidazolecarboxamide (R04640, EC 5.3.1.16). Catalysed by phosphoribosylformimino-5-aminoimidazole carboxamide ribotide isomerase: hisA (PF1751_v1c03050).
5. N-(5'-Phospho-D-1'-ribulosylformimino)-5-amino-1-(5''-phospho-D-ribosyl)-4-imidazolecarboxamide <=> D-erythro-1-(Imidazol-4-yl)glycerol 3-phosphate. N-(5'-Phospho-D-1'-ribulosylformimino)-5-amino-1-(5''-phospho-D-ribosyl)-4-imidazolecarboxamide + L-Glutamine <=> D-erythro-1-(Imidazol-4-yl)glycerol 3-phosphate + 1-(5'-Phosphoribosyl)-5-amino-4-imidazolecarboxamide + L-Glutamate (R04558, EC 4.3.2.10). Catalysed by imidazole glycerol-phosphate synthase subunit HisF: hisF (PF1751_v1c03060); imidazole glycerol-phosphate synthase subunit HisH: hisH (PF1751_v1c03030).
6. D-erythro-1-(Imidazol-4-yl)glycerol 3-phosphate <=> 3-(Imidazol-4-yl)-2-oxopropyl phosphate. D-erythro-1-(Imidazol-4-yl)glycerol 3-phosphate <=> 3-(Imidazol-4-yl)-2-oxopropyl phosphate + H2O (R03457, EC 4.2.1.19). Catalysed by imidazoleglycerol-phosphate dehydratase: hisB (PF1751_v1c03020).
7. 3-(Imidazol-4-yl)-2-oxopropyl phosphate <=> L-Histidinol phosphate. L-Histidinol phosphate + 2-Oxoglutarate <=> 3-(Imidazol-4-yl)-2-oxopropyl phosphate + L-Glutamate (R03243, EC 2.6.1.9). Catalysed by histidinol-phosphate aminotransferase: hisC (PF1751_v1c08640), hisC (PF1751_v1c16140), PF1751_v1c45810.
8. L-Histidinol phosphate <=> L-Histidinol. L-Histidinol phosphate + H2O <=> L-Histidinol + Orthophosphate (R03013, EC 3.1.3.15). Catalysed by histidinol-phosphatase: PF1751_v1c18430, PF1751_v1c52360.
9. L-Histidinol <=> L-Histidinal. L-Histidinol + NAD+ <=> L-Histidinal + NADH + H+ (R03012, EC 1.1.1.23). Catalysed by histidinol dehydrogenase: hisD (PF1751_v1c08630).
10. L-Histidinal <=> L-Histidine. L-Histidinal + H2O + NAD+ <=> L-Histidine + NADH + H+ (R01163, EC 1.1.1.23). Catalysed by histidinol dehydrogenase: hisD.

[Heme biosynthesis, plants and bacteria, glutamate => heme (module M00121, complete in this genome)]
1. L-Glutamate <=> L-Glutamyl-tRNA(Glu). tRNA(Glu) + L-Glutamate + ATP <=> L-Glutamyl-tRNA(Glu) + Diphosphate + AMP (R05578, EC 6.1.1.17). Catalysed by glutamyl-tRNA synthetase: gltX (PF1751_v1c37120).
2. L-Glutamyl-tRNA(Glu) <=> (S)-4-Amino-5-oxopentanoate. L-Glutamyl-tRNA(Glu) + NADPH + H+ <=> (S)-4-Amino-5-oxopentanoate + tRNA(Glu) + NADP+ (R04109, EC 1.2.1.70). Catalysed by glutamyl-tRNA reductase: hemA (PF1751_v1c07060).
3. (S)-4-Amino-5-oxopentanoate <=> 5-Aminolevulinate. 5-Aminolevulinate <=> (S)-4-Amino-5-oxopentanoate (R02272, EC 5.4.3.8). Catalysed by glutamate-1-semialdehyde 2,1-aminomutase: hemL (PF1751_v1c48170).
4. 5-Aminolevulinate <=> Porphobilinogen. 2 5-Aminolevulinate <=> Porphobilinogen + 2 H2O (R00036, EC 4.2.1.24). Catalysed by porphobilinogen synthase: hemB (PF1751_v1c19700), hemB (PF1751_v1c53250).
5. Porphobilinogen <=> Hydroxymethylbilane. 4 Porphobilinogen + H2O <=> Hydroxymethylbilane + 4 Ammonia (R00084, EC 2.5.1.61). Catalysed by hydroxymethylbilane synthase: hemC (PF1751_v1c53420).
6. Hydroxymethylbilane <=> Uroporphyrinogen III. Hydroxymethylbilane <=> Uroporphyrinogen III + H2O (R03165, EC 4.2.1.75). Catalysed by uroporphyrinogen-III synthase: hemD (PF1751_v1c53410).
7. Uroporphyrinogen III <=> Coproporphyrinogen III. Uroporphyrinogen III <=> Coproporphyrinogen III + 4 CO2 (R03197, EC 4.1.1.37). Catalysed by uroporphyrinogen decarboxylase: hemE (PF1751_v1c03930).
8. Coproporphyrinogen III <=> Protoporphyrinogen IX. Coproporphyrinogen III + Oxygen <=> Protoporphyrinogen IX + 2 CO2 + 2 H2O (R03220, EC 1.3.3.3). Catalysed by coproporphyrinogen III oxidase: hemF (PF1751_v1c00230). Alternatively: Coproporphyrinogen III + 2 S-Adenosyl-L-methionine <=> Protoporphyrinogen IX + 2 CO2 + 2 L-Methionine + 2 5'-Deoxyadenosine (R06895, EC 1.3.98.3). Catalysed by oxygen-independent coproporphyrinogen III oxidase: hemN (PF1751_v1c40800).
9. Protoporphyrinogen IX => Protoporphyrin. Reaction R03222 or R09489 or R12605. No gene is listed for this step.
10. Protoporphyrin <=> Heme. Protoporphyrin + Fe2+ <=> Heme + 2 H+ (R00310, EC 4.98.1.1). Catalysed by protoporphyrin/coproporphyrin ferrochelatase: hemH (PF1751_v1c07250).

[Riboflavin biosynthesis, plants and bacteria, GTP => riboflavin/FMN/FAD (module M00125, complete in this genome)]
1. GTP <=> 2,5-Diamino-6-(5-phospho-D-ribosylamino)pyrimidin-4(3H)-one. GTP + 4 H2O <=> Formate + 2,5-Diamino-6-(5-phospho-D-ribosylamino)pyrimidin-4(3H)-one + 2 Orthophosphate (R00425, EC 3.5.4.25). Catalysed by GTP cyclohydrolase II: ribA (PF1751_v1c48900); 3,4-dihydroxy 2-butanone 4-phosphate synthase / GTP cyclohydrolase II: ribB (PF1751_v1c48950).
2. 2,5-Diamino-6-(5-phospho-D-ribosylamino)pyrimidin-4(3H)-one <=> 5-Amino-6-(5'-phosphoribosylamino)uracil. 2,5-Diamino-6-(5-phospho-D-ribosylamino)pyrimidin-4(3H)-one + H2O <=> 5-Amino-6-(5'-phosphoribosylamino)uracil + Ammonia (R03459, EC 3.5.4.26). Catalysed by diaminohydroxyphosphoribosylaminopyrimidine deaminase / 5-amino-6-(5-phosphoribosylamino)uracil reductase: ribD (PF1751_v1c48970).
3. 5-Amino-6-(5'-phosphoribosylamino)uracil <=> 5-Amino-6-(5'-phospho-D-ribitylamino)uracil. 5-Amino-6-(5'-phospho-D-ribitylamino)uracil + NADP+ <=> 5-Amino-6-(5'-phosphoribosylamino)uracil + NADPH + H+ (R03458, EC 1.1.1.193). Catalysed by diaminohydroxyphosphoribosylaminopyrimidine deaminase / 5-amino-6-(5-phosphoribosylamino)uracil reductase: ribD.
4. 5-Amino-6-(5'-phospho-D-ribitylamino)uracil <=> 5-Amino-6-(1-D-ribitylamino)uracil. 5-Amino-6-(5'-phospho-D-ribitylamino)uracil + H2O <=> 5-Amino-6-(1-D-ribitylamino)uracil + Orthophosphate (R07280, EC 3.1.3.104). Catalysed by FMN hydrolase / 5-amino-6-(5-phospho-D-ribitylamino)uracil phosphatase: PF1751_v1c53560.
5. New starting compound: D-Ribulose 5-phosphate <=> L-3,4-Dihydroxybutan-2-one 4-phosphate. D-Ribulose 5-phosphate <=> L-3,4-Dihydroxybutan-2-one 4-phosphate + Formate (R07281, EC 4.1.99.12). Catalysed by 3,4-dihydroxy 2-butanone 4-phosphate synthase / GTP cyclohydrolase II: ribB.
6. 5-Amino-6-(1-D-ribitylamino)uracil + L-3,4-Dihydroxybutan-2-one 4-phosphate <=> 6,7-Dimethyl-8-(D-ribityl)lumazine. 5-Amino-6-(1-D-ribitylamino)uracil + L-3,4-Dihydroxybutan-2-one 4-phosphate <=> 6,7-Dimethyl-8-(D-ribityl)lumazine + 2 H2O + Orthophosphate (R04457, EC 2.5.1.78). Catalysed by 6,7-dimethyl-8-ribityllumazine synthase: ribH (PF1751_v1c42540), ribH (PF1751_v1c48940).
7. 6,7-Dimethyl-8-(D-ribityl)lumazine <=> Riboflavin. 2 6,7-Dimethyl-8-(D-ribityl)lumazine <=> Riboflavin + 5-Amino-6-(1-D-ribitylamino)uracil (R00066, EC 2.5.1.9). Catalysed by riboflavin synthase: ribE (PF1751_v1c48960).
8. Riboflavin <=> FMN. ATP + Riboflavin <=> ADP + FMN (R00549, EC 2.7.1.26). Catalysed by riboflavin kinase / FMN adenylyltransferase: ribF (PF1751_v1c07360).
9. FMN <=> FAD. ATP + FMN <=> Diphosphate + FAD (R00161, EC 2.7.7.2). Catalysed by riboflavin kinase / FMN adenylyltransferase: ribF.

[Ubiquinone biosynthesis, prokaryotes, chorismate (+ polyprenyl-PP) => ubiquinol (module M00117, complete in this genome)]
1. Chorismate <=> 4-Hydroxybenzoate. 4-Hydroxybenzoate + Pyruvate <=> Chorismate (R01302, EC 4.1.3.40). Catalysed by chorismate lyase: ubiC (PF1751_v1c54460).
2. 4-Hydroxybenzoate + all-trans-Polyprenyl diphosphate <=> 4-Hydroxy-3-polyprenylbenzoate. all-trans-Polyprenyl diphosphate + 4-Hydroxybenzoate <=> 4-Hydroxy-3-polyprenylbenzoate + Diphosphate (R05000, EC 2.5.1.39). Catalysed by 4-hydroxybenzoate polyprenyltransferase: ubiA (PF1751_v1c54470).
3. 4-Hydroxy-3-polyprenylbenzoate <=> 2-Polyprenylphenol. 2-Polyprenylphenol + CO2 <=> 4-Hydroxy-3-polyprenylbenzoate (R04985, EC 4.1.1.98). Catalysed by 4-hydroxy-3-polyprenylbenzoate decarboxylase: ubiD (PF1751_v1c53100); flavin prenyltransferase: PF1751_v1c48540.
4. 2-Polyprenylphenol <=> 2-Polyprenyl-6-hydroxyphenol. 2-Polyprenylphenol + NADPH + H+ + Oxygen <=> 2-Polyprenyl-6-hydroxyphenol + NADP+ + H2O (R08768, EC 1.14.13.240). Catalysed by 2-polyprenylphenol 6-hydroxylase: PF1751_v1c52910.
5. 2-Polyprenyl-6-hydroxyphenol <=> 2-Polyprenyl-6-methoxyphenol. 2-Polyprenyl-6-hydroxyphenol + S-Adenosyl-L-methionine <=> 2-Polyprenyl-6-methoxyphenol + S-Adenosyl-L-homocysteine (R08769, EC 2.1.1.222). Catalysed by 2-polyprenyl-6-hydroxyphenyl methylase / 3-demethylubiquinone-9 3-methyltransferase: ubiG (PF1751_v1c16070).
6. 2-Polyprenyl-6-methoxyphenol <=> 2-Methoxy-6-all-trans-polyprenyl-1,4-benzoquinol. 2-Polyprenyl-6-methoxyphenol + Oxygen <=> 2-Methoxy-6-all-trans-polyprenyl-1,4-benzoquinol + H2O (R12658, EC 1.14.13.-). Catalysed by 2-octaprenyl-6-methoxyphenol hydroxylase: ubiH (PF1751_v1c52930).
7. 2-Methoxy-6-all-trans-polyprenyl-1,4-benzoquinol <=> 5-Methoxy-2-methyl-3-(all-trans-polyprenyl)benzene-1,4-diol. S-Adenosyl-L-methionine + 2-Methoxy-6-all-trans-polyprenyl-1,4-benzoquinol <=> S-Adenosyl-L-homocysteine + 5-Methoxy-2-methyl-3-(all-trans-polyprenyl)benzene-1,4-diol (R09737, EC 2.1.1.201). Catalysed by demethylmenaquinone methyltransferase / 2-methoxy-6-polyprenyl-1,4-benzoquinol methylase: ubiE (PF1751_v1c03650).
8. 5-Methoxy-2-methyl-3-(all-trans-polyprenyl)benzene-1,4-diol <=> 3-Demethylubiquinol. 5-Methoxy-2-methyl-3-(all-trans-polyprenyl)benzene-1,4-diol + Reduced acceptor + Oxygen <=> 3-Demethylubiquinol + Acceptor + H2O (R12067, EC 1.14.99.60). Catalysed by 3-demethoxyubiquinol 3-hydroxylase: coq7 (PF1751_v1c49790).
9. 3-Demethylubiquinol <=> Ubiquinol. S-Adenosyl-L-methionine + 3-Demethylubiquinol <=> S-Adenosyl-L-homocysteine + Ubiquinol (R12657, EC 2.1.1.64). Catalysed by 2-polyprenyl-6-hydroxyphenyl methylase / 3-demethylubiquinone-9 3-methyltransferase: ubiG.

[C5 isoprenoid biosynthesis, non-mevalonate pathway (module M00096, complete in this genome)]
1. D-Glyceraldehyde 3-phosphate + Pyruvate <=> 1-Deoxy-D-xylulose 5-phosphate. Pyruvate + D-Glyceraldehyde 3-phosphate <=> 1-Deoxy-D-xylulose 5-phosphate + CO2 (R05636, EC 2.2.1.7). Catalysed by 1-deoxy-D-xylulose-5-phosphate synthase: dxs (PF1751_v1c48860).
2. 1-Deoxy-D-xylulose 5-phosphate <=> 2-C-Methyl-D-erythritol 4-phosphate. 2-C-Methyl-D-erythritol 4-phosphate + NADP+ <=> 1-Deoxy-D-xylulose 5-phosphate + NADPH + H+ (R05688, EC 1.1.1.267). Catalysed by 1-deoxy-D-xylulose-5-phosphate reductoisomerase: dxr (PF1751_v1c12230).
3. 2-C-Methyl-D-erythritol 4-phosphate <=> 4-(Cytidine 5'-diphospho)-2-C-methyl-D-erythritol. 2-C-Methyl-D-erythritol 4-phosphate + CTP <=> 4-(Cytidine 5'-diphospho)-2-C-methyl-D-erythritol + Diphosphate (R05633, EC 2.7.7.60). Catalysed by 2-C-methyl-D-erythritol 4-phosphate cytidylyltransferase: ispD (PF1751_v1c12390).
4. 4-(Cytidine 5'-diphospho)-2-C-methyl-D-erythritol <=> 2-Phospho-4-(cytidine 5'-diphospho)-2-C-methyl-D-erythritol. 4-(Cytidine 5'-diphospho)-2-C-methyl-D-erythritol + ATP <=> 2-Phospho-4-(cytidine 5'-diphospho)-2-C-methyl-D-erythritol + ADP (R05634, EC 2.7.1.148). Catalysed by 4-diphosphocytidyl-2-C-methyl-D-erythritol kinase: ispE (PF1751_v1c07030).
5. 2-Phospho-4-(cytidine 5'-diphospho)-2-C-methyl-D-erythritol <=> 2-C-Methyl-D-erythritol 2,4-cyclodiphosphate. 2-Phospho-4-(cytidine 5'-diphospho)-2-C-methyl-D-erythritol <=> 2-C-Methyl-D-erythritol 2,4-cyclodiphosphate + CMP (R05637, EC 4.6.1.12). Catalysed by 2-C-methyl-D-erythritol 2,4-cyclodiphosphate synthase: ispF (PF1751_v1c12430).
6. 2-C-Methyl-D-erythritol 2,4-cyclodiphosphate <=> 1-Hydroxy-2-methyl-2-butenyl 4-diphosphate. 2-C-Methyl-D-erythritol 2,4-cyclodiphosphate + 2 Reduced ferredoxin <=> 1-Hydroxy-2-methyl-2-butenyl 4-diphosphate + H2O + 2 Oxidized ferredoxin (R08689, EC 1.17.7.1). Catalysed by (E)-4-hydroxy-3-methylbut-2-enyl-diphosphate synthase: ispG (PF1751_v1c45420). Alternatively: 1-Hydroxy-2-methyl-2-butenyl 4-diphosphate + H2O + Oxidized flavodoxin <=> 2-C-Methyl-D-erythritol 2,4-cyclodiphosphate + Reduced flavodoxin (R10859, EC 1.17.7.3). Catalysed by (E)-4-hydroxy-3-methylbut-2-enyl-diphosphate synthase: ispG.
7. 1-Hydroxy-2-methyl-2-butenyl 4-diphosphate <=> Isopentenyl diphosphate. 1-Hydroxy-2-methyl-2-butenyl 4-diphosphate + 2 Reduced ferredoxin + 2 H+ <=> Isopentenyl diphosphate + 2 Oxidized ferredoxin + H2O (R05884, EC 1.17.7.4). Catalysed by 4-hydroxy-3-methylbut-2-en-1-yl diphosphate reductase: ispH (PF1751_v1c07400).
8. Isopentenyl diphosphate <=> Dimethylallyl diphosphate (R01123, EC 5.3.3.2). Catalysed by isopentenyl-diphosphate Delta-isomerase: PF1751_v1c06720.

[Siroheme biosynthesis, glutamyl-tRNA => siroheme (module M00846, complete in this genome)]
1. L-Glutamyl-tRNA(Glu) <=> (S)-4-Amino-5-oxopentanoate. Reaction R04109 (hemA), as in step 2 of module M00121.
2. (S)-4-Amino-5-oxopentanoate <=> 5-Aminolevulinate. Reaction R02272 (hemL), as in step 3 of module M00121.
3. 5-Aminolevulinate <=> Porphobilinogen. Reaction R00036 (hemB), as in step 4 of module M00121.
4. Porphobilinogen <=> Hydroxymethylbilane. Reaction R00084 (hemC), as in step 5 of module M00121.
5. Hydroxymethylbilane <=> Uroporphyrinogen III. Reaction R03165 (hemD), as in step 6 of module M00121.
6. Uroporphyrinogen III <=> Precorrin 2. 2 S-Adenosyl-L-methionine + Uroporphyrinogen III <=> 2 S-Adenosyl-L-homocysteine + Precorrin 2 (R03194, EC 2.1.1.107). Catalysed by uroporphyrin-III C-methyltransferase / precorrin-2 dehydrogenase / sirohydrochlorin ferrochelatase: cysG (PF1751_v1c32130); uroporphyrin-III C-methyltransferase: cobA (PF1751_v1c41200); uroporphyrin-III C-methyltransferase: hemX (PF1751_v1c53400).
7. Precorrin 2 <=> Sirohydrochlorin. Precorrin 2 + NAD+ <=> Sirohydrochlorin + NADH + H+ (R03947, EC 1.3.1.76). Catalysed by uroporphyrin-III C-methyltransferase / precorrin-2 dehydrogenase / sirohydrochlorin ferrochelatase: cysG.
8. Sirohydrochlorin <=> Siroheme. Siroheme + 2 H+ <=> Fe2+ + Sirohydrochlorin (R02864, EC 4.99.1.4). Catalysed by uroporphyrin-III C-methyltransferase / precorrin-2 dehydrogenase / sirohydrochlorin ferrochelatase: cysG.

[Shikimate pathway, phosphoenolpyruvate + erythrose-4P => chorismate (module M00022, complete in this genome)]
1. Phosphoenolpyruvate + D-Erythrose 4-phosphate <=> 2-Dehydro-3-deoxy-D-arabino-heptonate 7-phosphate. Phosphoenolpyruvate + D-Erythrose 4-phosphate + H2O <=> 2-Dehydro-3-deoxy-D-arabino-heptonate 7-phosphate + Orthophosphate (R01826, EC 2.5.1.54). Catalysed by 3-deoxy-7-phosphoheptulonate synthase: aroG (PF1751_v1c16740), aroH (PF1751_v1c16920), aroF (PF1751_v1c20130).
2. 2-Dehydro-3-deoxy-D-arabino-heptonate 7-phosphate <=> 3-Dehydroquinate. 2-Dehydro-3-deoxy-D-arabino-heptonate 7-phosphate <=> 3-Dehydroquinate + Orthophosphate (R03083, EC 4.2.3.4). Catalysed by 3-dehydroquinate synthase: aroB (PF1751_v1c03890).
3. 3-Dehydroquinate <=> 3-Dehydroshikimate. 3-Dehydroquinate <=> 3-Dehydroshikimate + H2O (R03084, EC 4.2.1.10). Catalysed by 3-dehydroquinate dehydratase II: aroQ (PF1751_v1c05810), PF1751_v1c37650, aroQ (PF1751_v1c47810).
4. 3-Dehydroshikimate <=> Shikimate. Shikimate + NADP+ <=> 3-Dehydroshikimate + NADPH + H+ (R02413, EC 1.1.1.25). Catalysed by shikimate dehydrogenase: aroE (PF1751_v1c00240), PF1751_v1c19560.
5. Shikimate <=> Shikimate 3-phosphate. ATP + Shikimate <=> ADP + Shikimate 3-phosphate (R02412, EC 2.7.1.71). Catalysed by shikimate kinase: aroK (PF1751_v1c03880).
6. Shikimate 3-phosphate <=> 5-O-(1-Carboxyvinyl)-3-phosphoshikimate. Phosphoenolpyruvate + Shikimate 3-phosphate <=> Orthophosphate + 5-O-(1-Carboxyvinyl)-3-phosphoshikimate (R03460, EC 2.5.1.19). Catalysed by 3-phosphoshikimate 1-carboxyvinyltransferase: PF1751_v1c24370; cyclohexadieny/prephenate dehydrogenase / 3-phosphoshikimate 1-carboxyvinyltransferase: aroA (PF1751_v1c16150).
7. 5-O-(1-Carboxyvinyl)-3-phosphoshikimate <=> Chorismate. 5-O-(1-Carboxyvinyl)-3-phosphoshikimate <=> Chorismate + Orthophosphate (R01714, EC 4.2.3.5). Catalysed by chorismate synthase: aroC (PF1751_v1c38350).

[Tryptophan biosynthesis, chorismate => tryptophan (module M00023, complete in this genome)]
1. Chorismate <=> Anthranilate. Chorismate + Ammonia <=> Anthranilate + Pyruvate + H2O (R00985, EC 4.1.3.27). Catalysed by anthranilate synthase component I: trpE (PF1751_v1c49860); anthranilate synthase component II: trpG (PF1751_v1c49850). Alternatively: Chorismate + L-Glutamine <=> Anthranilate + Pyruvate + L-Glutamate (R00986, EC 4.1.3.27). Catalysed by anthranilate synthase component I: trpE; anthranilate synthase component II: trpG.
2. Anthranilate <=> N-(5-Phospho-D-ribosyl)anthranilate. N-(5-Phospho-D-ribosyl)anthranilate + Diphosphate <=> Anthranilate + 5-Phospho-alpha-D-ribose 1-diphosphate (R01073, EC 2.4.2.18). Catalysed by anthranilate phosphoribosyltransferase: trpD (PF1751_v1c49840).
3. N-(5-Phospho-D-ribosyl)anthranilate <=> 1-(2-Carboxyphenylamino)-1-deoxy-D-ribulose 5-phosphate (R03509, EC 5.3.1.24). Catalysed by phosphoribosylanthranilate isomerase: trpF (PF1751_v1c36940).
4. 1-(2-Carboxyphenylamino)-1-deoxy-D-ribulose 5-phosphate <=> Indoleglycerol phosphate. 1-(2-Carboxyphenylamino)-1-deoxy-D-ribulose 5-phosphate <=> Indoleglycerol phosphate + CO2 + H2O (R03508, EC 4.1.1.48). Catalysed by indole-3-glycerol phosphate synthase: trpC (PF1751_v1c49830).
5. Indoleglycerol phosphate <=> L-Tryptophan. L-Serine + Indoleglycerol phosphate <=> L-Tryptophan + D-Glyceraldehyde 3-phosphate + H2O (R02722, EC 4.2.1.20). Catalysed by tryptophan synthase alpha chain: trpA (PF1751_v1c00350); tryptophan synthase beta chain: trpB (PF1751_v1c00360).

[Threonine biosynthesis, aspartate => homoserine => threonine (module M00018, complete in this genome)]
1. L-Aspartate <=> 4-Phospho-L-aspartate. ATP + L-Aspartate <=> ADP + 4-Phospho-L-aspartate (R00480, EC 2.7.2.4). Catalysed by aspartate kinase: lysC (PF1751_v1c42510).
2. 4-Phospho-L-aspartate <=> L-Aspartate 4-semialdehyde. L-Aspartate 4-semialdehyde + Orthophosphate + NADP+ <=> 4-Phospho-L-aspartate + NADPH + H+ (R02291, EC 1.2.1.11). Catalysed by aspartate-semialdehyde dehydrogenase: asd (PF1751_v1c36980).
3. L-Aspartate 4-semialdehyde <=> L-Homoserine. L-Homoserine + NAD+ <=> L-Aspartate 4-semialdehyde + NADH + H+ (R01773, EC 1.1.1.3). Catalysed by homoserine dehydrogenase: hom (PF1751_v1c44930). Alternatively: L-Homoserine + NADP+ <=> L-Aspartate 4-semialdehyde + NADPH + H+ (R01775, EC 1.1.1.3). Catalysed by homoserine dehydrogenase: hom.
4. L-Homoserine <=> O-Phospho-L-homoserine. ATP + L-Homoserine <=> ADP + O-Phospho-L-homoserine (R01771, EC 2.7.1.39). Catalysed by phosphoserine / homoserine phosphotransferase: thrH (PF1751_v1c41480); homoserine kinase type II: thrB (PF1751_v1c00780).
5. O-Phospho-L-homoserine <=> L-Threonine. O-Phospho-L-homoserine + H2O <=> L-Threonine + Orthophosphate (R01466, EC 4.2.3.1). Catalysed by threonine synthase: thrC (PF1751_v1c44920).

[Leucine biosynthesis, 2-oxoisovalerate => 2-oxoisocaproate (module M00432, complete in this genome)]
1. 3-Methyl-2-oxobutanoic acid + Acetyl-CoA <=> alpha-Isopropylmalate. alpha-Isopropylmalate + CoA <=> Acetyl-CoA + 3-Methyl-2-oxobutanoic acid + H2O (R01213, EC 2.3.3.13). Catalysed by 2-isopropylmalate synthase: PF1751_v1c45350.
2. alpha-Isopropylmalate <=> (2R,3S)-3-Isopropylmalate. alpha-Isopropylmalate <=> 2-Isopropylmaleate + H2O (R03968, EC 4.2.1.33). Catalysed by 3-isopropylmalate/(R)-2-methylmalate dehydratase large subunit: leuC (PF1751_v1c18580), leuC (PF1751_v1c37020); 3-isopropylmalate/(R)-2-methylmalate dehydratase small subunit: leuD (PF1751_v1c18590), leuD (PF1751_v1c37010). Then: (2R,3S)-3-Isopropylmalate <=> 2-Isopropylmaleate + H2O (R04001, EC 4.2.1.33). Catalysed by 3-isopropylmalate/(R)-2-methylmalate dehydratase large subunit: leuC; 3-isopropylmalate/(R)-2-methylmalate dehydratase small subunit: leuD.
3. (2R,3S)-3-Isopropylmalate => 4-Methyl-2-oxopentanoate. (2R,3S)-3-Isopropylmalate + NAD+ <=> (2S)-2-Isopropyl-3-oxosuccinate + NADH + H+ (R04426, EC 1.1.1.85). Catalysed by 3-isopropylmalate dehydrogenase: leuB (PF1751_v1c36990). Then: 4-Methyl-2-oxopentanoate + CO2 <=> (2S)-2-Isopropyl-3-oxosuccinate (R01652). Non-enzymatic.

[dTDP-L-Rha biosynthesis, Glc-1P => dTDP-L-Rha (module M00793, complete in this genome)]
1. D-Glucose 1-phosphate <=> dTDP-glucose. dTTP + D-Glucose 1-phosphate <=> Diphosphate + dTDP-glucose (R02328, EC 2.7.7.24). Catalysed by glucose-1-phosphate thymidylyltransferase: rfbA (PF1751_v1c02570).
2. dTDP-glucose <=> dTDP-4-oxo-6-deoxy-D-glucose. dTDP-glucose <=> dTDP-4-oxo-6-deoxy-D-glucose + H2O (R06513, EC 4.2.1.46). Catalysed by dTDP-glucose 4,6-dehydratase: rfbB (PF1751_v1c02580).
3. dTDP-4-oxo-6-deoxy-D-glucose <=> dTDP-4-dehydro-beta-L-rhamnose (R06514, EC 5.1.3.13). Catalysed by dTDP-4-dehydrorhamnose 3,5-epimerase: rfbC (PF1751_v1c02560).
4. dTDP-4-dehydro-beta-L-rhamnose <=> dTDP-L-rhamnose. dTDP-L-rhamnose + NADP+ <=> dTDP-4-dehydro-beta-L-rhamnose + NADPH + H+ (R02777, EC 1.1.1.133). Catalysed by dTDP-4-dehydrorhamnose reductase: rfbD (PF1751_v1c02550), PF1751_v1c49080.

[Phenylalanine biosynthesis, chorismate => phenylpyruvate => phenylalanine (module M00024, complete in this genome)]
1. Chorismate <=> Prephenate (R01715, EC 5.4.99.5). Catalysed by chorismate mutase: PF1751_v1c03200; chorismate mutase / prephenate dehydratase: pheA (PF1751_v1c16130).
2. Prephenate <=> Phenylpyruvate. Prephenate <=> Phenylpyruvate + H2O + CO2 (R01373, EC 4.2.1.51, 4.2.1.91). Catalysed by cyclohexadienyl dehydratase: pheC (PF1751_v1c14970); chorismate mutase / prephenate dehydratase: pheA.
3. Phenylpyruvate <=> L-Phenylalanine. L-Phenylalanine + 2-Oxoglutarate <=> Phenylpyruvate + L-Glutamate (R00694, EC 2.6.1.1, 2.6.1.57, 2.6.1.9). Catalysed by aspartate aminotransferase: PF1751_v1c37810; aspartate aminotransferase: PF1751_v1c39530; histidinol-phosphate aminotransferase: hisC, PF1751_v1c45810; aromatic-amino-acid transaminase: PF1751_v1c37140.

[C10-C20 isoprenoid biosynthesis, bacteria (module M00364, complete in this genome)]
1. Dimethylallyl diphosphate + Isopentenyl diphosphate <=> Geranyl diphosphate. Dimethylallyl diphosphate + Isopentenyl diphosphate <=> Diphosphate + Geranyl diphosphate (R01658, EC 2.5.1.1). Catalysed by geranylgeranyl diphosphate synthase, type II: ispA (PF1751_v1c48850).
2. Geranyl diphosphate + Isopentenyl diphosphate <=> trans,trans-Farnesyl diphosphate. Geranyl diphosphate + Isopentenyl diphosphate <=> Diphosphate + trans,trans-Farnesyl diphosphate (R02003, EC 2.5.1.10). Catalysed by geranylgeranyl diphosphate synthase, type II: ispA.
3. trans,trans-Farnesyl diphosphate + Isopentenyl diphosphate <=> Geranylgeranyl diphosphate. trans,trans-Farnesyl diphosphate + Isopentenyl diphosphate <=> Diphosphate + Geranylgeranyl diphosphate (R02061, EC 2.5.1.29). Catalysed by geranylgeranyl diphosphate synthase, type II: ispA.

[Tyrosine biosynthesis, chorismate => arogenate => tyrosine (module M00040, complete in this genome)]
1. Chorismate <=> Prephenate. Reaction R01715 (PF1751_v1c03200, pheA), as in step 1 of module M00024.
2. Prephenate <=> L-Arogenate. Oxaloacetate + L-Arogenate <=> L-Aspartate + Prephenate (R01731, EC 2.6.1.57). Catalysed by aromatic-amino-acid transaminase: PF1751_v1c37140.
3. L-Arogenate <=> L-Tyrosine. L-Arogenate + NAD+ <=> L-Tyrosine + CO2 + NADH + H+ (R00732, EC 1.3.1.43). Catalysed by cyclohexadieny/prephenate dehydrogenase / 3-phosphoshikimate 1-carboxyvinyltransferase: aroA.

[Cysteine biosynthesis, serine => cysteine (module M00021, complete in this genome)]
1. L-Serine <=> O-Acetyl-L-serine. L-Serine + Acetyl-CoA <=> O-Acetyl-L-serine + CoA (R00586, EC 2.3.1.30). Catalysed by serine O-acetyltransferase: PF1751_v1c02170, PF1751_v1c41340, cysE (PF1751_v1c45550).
2. O-Acetyl-L-serine + Hydrogen sulfide <=> L-Cysteine. O-Acetyl-L-serine + Hydrogen sulfide <=> L-Cysteine + Acetate (R00897, EC 2.5.1.47). Catalysed by cysteine synthase: cysK (PF1751_v1c15260), PF1751_v1c41330.

[Ubiquinone biosynthesis, O2-independent, prokaryotes, chorismate (+ polyprenyl-PP) => ubiquinol (module M00989, partly present)]
1. Chorismate <=> 4-Hydroxybenzoate. Reaction R01302 (ubiC), as in step 1 of module M00117.
2. 4-Hydroxybenzoate + all-trans-Polyprenyl diphosphate <=> 4-Hydroxy-3-polyprenylbenzoate. Reaction R05000 (ubiA), as in step 2 of module M00117.
3. 4-Hydroxy-3-polyprenylbenzoate <=> 2-Polyprenylphenol. Reaction R04985 (ubiD, PF1751_v1c48540), as in step 3 of module M00117.
4. 2-Polyprenylphenol <=> 2-Polyprenyl-6-hydroxyphenol. 2-Polyprenylphenol + Prephenate + Acceptor <=> 2-Polyprenyl-6-hydroxyphenol + Phenylpyruvate + CO2 + Reduced acceptor (R13439, EC 1.97.1.15). Catalysed by 2-(all-trans-polyprenyl)phenol 6-hydroxylase (prephenate) UbiU: PF1751_v1c30730; 2-(all-trans-polyprenyl)phenol 6-hydroxylase (prephenate) UbiV: PF1751_v1c30720.
5. 2-Polyprenyl-6-hydroxyphenol <=> 2-Polyprenyl-6-methoxyphenol. Reaction R08769 (ubiG), as in step 5 of module M00117.
6. 2-Polyprenyl-6-methoxyphenol <=> 2-Methoxy-6-all-trans-polyprenyl-1,4-benzoquinol. 2-Polyprenyl-6-methoxyphenol + Prephenate + Acceptor <=> 2-Methoxy-6-all-trans-polyprenyl-1,4-benzoquinol + Phenylpyruvate + CO2 + Reduced acceptor (R13440, EC 1.97.1.15). Catalysed by 2-(all-trans-polyprenyl)phenol 6-hydroxylase (prephenate) UbiU: PF1751_v1c30730; 2-(all-trans-polyprenyl)phenol 6-hydroxylase (prephenate) UbiV: PF1751_v1c30720.
7. 2-Methoxy-6-all-trans-polyprenyl-1,4-benzoquinol <=> 5-Methoxy-2-methyl-3-(all-trans-polyprenyl)benzene-1,4-diol. Reaction R09737 (ubiE), as in step 7 of module M00117.
8. 5-Methoxy-2-methyl-3-(all-trans-polyprenyl)benzene-1,4-diol <=> 3-Demethylubiquinol. 5-Methoxy-2-methyl-3-(all-trans-polyprenyl)benzene-1,4-diol + Prephenate + Acceptor <=> 3-Demethylubiquinol + Phenylpyruvate + CO2 + Reduced acceptor (R13441, EC 1.97.1.15). Catalysed by 2-(all-trans-polyprenyl)phenol 6-hydroxylase (prephenate) UbiU: PF1751_v1c30730; 2-(all-trans-polyprenyl)phenol 6-hydroxylase (prephenate) UbiV: PF1751_v1c30720.
9. 3-Demethylubiquinol <=> Ubiquinol. Reaction R12657 (ubiG), as in step 9 of module M00117.

[Lysine biosynthesis, DAP aminotransferase pathway, aspartate => lysine (module M00527, partly present)]
1. L-Aspartate <=> 4-Phospho-L-aspartate. Reaction R00480 (lysC), as in step 1 of module M00018.
2. 4-Phospho-L-aspartate <=> L-Aspartate 4-semialdehyde. Reaction R02291 (asd), as in step 2 of module M00018.
